# Pantothenate and CoA biosynthesis - Xanthomonas sp. CPBF 426
KEGG pathway xaz00770
Organism: Xanthomonas sp. CPBF 426 (Prokaryotes > Bacteria > other Gammaproteobacteria > Xanthomonas)
The steps and any description are KEGG's general ones. This genome's genes are matched to them by orthology.
Only part of this genome's gene assignments is listed here.
Class: Metabolism > Metabolism of cofactors and vitamins

[Reactions]
- 3-Methyl-2-oxobutanoic acid => 2-Dehydropantoate. 5,10-Methylenetetrahydrofolate + 3-Methyl-2-oxobutanoic acid + H2O <=> Tetrahydrofolate + 2-Dehydropantoate (R01226, EC 2.1.2.11). Catalysed by 3-methyl-2-oxobutanoate hydroxymethyltransferase: panB (XSP_001844).
- 2-Dehydropantoate <=> (R)-Pantoate. (R)-Pantoate + NADP+ <=> 2-Dehydropantoate + NADPH + H+ (R02472, EC 1.1.1.169). Catalysed by 2-dehydropantoate 2-reductase: panE (XSP_003873).
- Pantetheine 4'-phosphate <=> Dephospho-CoA. ATP + Pantetheine 4'-phosphate <=> Diphosphate + Dephospho-CoA (R03035, EC 2.7.7.3). Catalysed by pantetheine-phosphate adenylyltransferase: coaD (XSP_002416).
- (S)-2-Acetolactate => (R)-2,3-Dihydroxy-3-methylbutanoate. (R)-2,3-Dihydroxy-3-methylbutanoate + NADP+ <=> (S)-2-Acetolactate + NADPH + H+ (R04439, EC 1.1.1.86). Catalysed by ketol-acid reductoisomerase: ilvC (XSP_003193).
- (R)-2,3-Dihydroxy-3-methylbutanoate => 3-Methyl-2-oxobutanoic acid. (R)-2,3-Dihydroxy-3-methylbutanoate <=> 3-Methyl-2-oxobutanoic acid + H2O (R04441, EC 4.2.1.9). Catalysed by dihydroxy-acid dehydratase: ilvD (XSP_000362).

[Modules complete in this genome]
- Valine/isoleucine biosynthesis, pyruvate => valine / 2-oxobutanoate => isoleucine (M00019)
- Pantothenate biosynthesis, valine/L-aspartate => pantothenate (M00119)
- Coenzyme A biosynthesis, pantothenate => CoA (M00120)
